Pantothenate and CoA biosynthesis in an organism or community that the file does not name
Subsystem of Model Exported from COBRA Toolbox (emilpaulitz/PCM), a genome-scale metabolic model of an organism or community that the file does not name. It holds 13 reactions and 6 genes.

reaction | equation | compartment | EC | gene rule | PMID
3-aminopropanal:NAD+ oxidoreductase | H2O, water + 3-Aminopropanal + Nicotinamide adenine dinucleotide + 0.844693 prot_Q9S795 -> Nicotinamide adenine dinucleotide - reduced + H+, proton + beta-Alanine | chloroplast | 1.2.1.19, 1.2.1.3, 1.2.1.5 | At1g74920 | -
3-ureidopropanoate amidohydrolase | H2O, water + H+, proton + 3-Ureidopropionate + 0.447453 prot_standard -> beta-Alanine + CO2, carbon dioxide + Ammonia | chloroplast | 3.5.1.6 | - | -
5,6-Dihydrouracil:NADP+ oxidoreductase (reversible) | Nicotinamide adenine dinucleotide phosphate - reduced + H+, proton + Uracil + 8.13316 prot_Q9LVI9 -> Nicotinamide adenine dinucleotide phosphate + 5,6-Dihydrouracil | chloroplast | 1.3.1.2 | At3g17810 | -
5,6-Dihydrouracil:NADP+ oxidoreductase | Nicotinamide adenine dinucleotide phosphate + 5,6-Dihydrouracil + 32.5326 prot_Q9LVI9 -> Nicotinamide adenine dinucleotide phosphate - reduced + H+, proton + Uracil | chloroplast | 1.3.1.2 | At3g17810 | -
(R)-2,3-dihydroxy-3-methylbutanoate:NADP+ oxidoreductase (isomerizing) (reversible) | Nicotinamide adenine dinucleotide phosphate - reduced + H+, proton + 2-Acetolactate + 10.5407 prot_G00928 -> Nicotinamide adenine dinucleotide phosphate + (R)-2,3-dihydroxy-3-methylbutanoate | chloroplast | 1.1.1.86 | ATZin9_3G53670 | -
(R)-2,3-dihydroxy-3-methylbutanoate:NADP+ oxidoreductase (isomerizing) | Nicotinamide adenine dinucleotide phosphate + (R)-2,3-dihydroxy-3-methylbutanoate + 3.27932 prot_G00928 -> Nicotinamide adenine dinucleotide phosphate - reduced + H+, proton + 2-Acetolactate | chloroplast | 1.1.1.86 | ATZin9_3G53670 | -
(R)-2,3-Dihydroxy-3-methylbutanoate hydro-lyase | (R)-2,3-dihydroxy-3-methylbutanoate + 0.599089 prot_G00836 -> H2O, water + 3-Methyl-2-oxobutanoate | chloroplast | 4.2.1.9 | ATZin9_3G33060 | -
3-aminopropanal:NAD+ oxidoreductase | H2O, water + 3-Aminopropanal + Nicotinamide adenine dinucleotide + 0.933783 prot_Q8W033 -> Nicotinamide adenine dinucleotide - reduced + H+, proton + beta-Alanine | chloroplast | 1.2.1.19, 1.2.1.3, 1.2.1.5 | At4g34240 | -
5,6-dihydrouracil amidohydrolase | H2O, water + 5,6-Dihydrouracil + 0.447453 prot_standard -> 3-Ureidopropionate | chloroplast | 3.5.2.2 | - | -
5,6-dihydrouracil amidohydrolase (reversible) | 3-Ureidopropionate + 0.447453 prot_standard -> H2O, water + 5,6-Dihydrouracil | chloroplast | 3.5.2.2 | - | -
(R)-2,3-Dihydroxy-3-methylbutanoate hydro-lyase (reversible) | H2O, water + 3-Methyl-2-oxobutanoate + 0.599089 prot_G00836 -> (R)-2,3-dihydroxy-3-methylbutanoate | chloroplast | 4.2.1.9 | ATZin9_3G33060 | -
L-Valine:2-oxoglutarate aminotransferase (reversible) | Glutamate + 3-Methyl-2-oxobutanoate + 0.0598643 prot_G00755 -> alpha-Ketoglutarate, 2-Oxoglutarate + L-Valine | chloroplast | 2.6.1.42 | ATZin9_3G45160 | -
L-Valine:2-oxoglutarate aminotransferase | alpha-Ketoglutarate, 2-Oxoglutarate + L-Valine + 0.0846861 prot_G00755 -> Glutamate + 3-Methyl-2-oxobutanoate | chloroplast | 2.6.1.42 | ATZin9_3G45160 | -